Cardiolipin Biosynthesis CL(18:2(9Z,12Z)/20:4(5Z,8Z,11Z,14Z)/18:4(6Z,9Z,12Z,15Z)/16:1(9Z)) (SMP0218206)

Organism: Homo sapiens
Category: Metabolic

Description
Cardiolipin (CL) is an important component of the inner mitochondrial membrane where it constitutes about 20% of the total lipid composition. It is essential for the optimal function of numerous enzymes that are involved in mitochondrial energy metabolism (Wikipedia). Cardiolipin biosynthesis occurs mainly in the mitochondria, but there also exists an alternative synthesis route for CDP-diacylglycerol that takes place in the endoplasmic reticulum. This second route may supplement this pathway. All membrane-localized enzymes are coloured dark green in the image. First, dihydroxyacetone phosphate (or glycerone phosphate) from glycolysis is used by the cytosolic enzyme glycerol-3-phosphate dehydrogenase [NAD(+)] to synthesize sn-glycerol 3-phosphate. Second, the mitochondrial outer membrane enzyme glycerol-3-phosphate acyltransferase esterifies an acyl-group to the sn-1 position of sn-glycerol 3-phosphate to form 1-acyl-sn-glycerol 3-phosphate (lysophosphatidic acid or LPA). Third, the enzyme 1-acyl-sn-glycerol-3-phosphate acyltransferase converts LPA into phosphatidic acid (PA or 1,2-diacyl-sn-glycerol 3-phosphate) by esterifying an acyl-group to the sn-2 position of the glycerol backbone. PA is then transferred to the inner mitochondrial membrane to continue cardiolipin synthesis. Fourth, magnesium-dependent phosphatidate cytidylyltransferase catalyzes the conversion of PA into CDP-diacylglycerol. Fifth, CDP-diacylglycerol--glycerol-3-phosphate 3-phosphatidyltransferase synthesizes phosphatidylglycerophosphate (PGP). Sixth, phosphatidylglycerophosphatase and protein-tyrosine phosphatase dephosphorylates PGP to form phosphatidylglycerol (PG). Last, cardiolipin synthase catalyzes the synthesis of cardiolipin by transferring a phosphatidyl group from a second CDP-diacylglycerol to PG. It requires a divalent metal cation cofactor.

References
PMID 16678169, PMID 21173190, PMID 22409430, PMID 18238778, PMID 16460752, PMID 24549054, PMID 7772607, PMID 14702039, PMID 17974005